Organism: Rattus norvegicus
Category: Metabolic

Description:
A triglyceride (TG, triacylglycerol, TAG, or triacylglyceride) is an ester derived from glycerol and three fatty acids. Triglycerides are the main constituents of body fat in humans and other animals, as well as vegetable fat. They are also present in the blood to enable the bidirectional transference of adipose fat and blood glucose from the liver, and are a major component of human skin oils (Wikipedia). De novo biosynthesis of triglycerides is also known as the phosphatidic acid pathway, and it is mainly associated with the liver and adipose tissue. All membrane-localized enzymes are coloured dark green in the image. First, dihydroxyacetone phosphate (or glycerone phosphate) from glycolysis is used by the cytosolic enzyme glycerol-3-phosphate dehydrogenase [NAD(+)] to synthesize sn-glycerol 3-phosphate. Second, the mitochondrial outer membrane enzyme glycerol-3-phosphate acyltransferase esterifies an acyl-group to the sn-1 position of sn-glycerol 3-phosphate to form 1-acyl-sn-glycerol 3-phosphate (lysophosphatidic acid or LPA). The next three steps are localized to the endoplasmic reticulum membrane. The enzyme 1-acyl-sn-glycerol-3-phosphate acyltransferase converts LPA into phosphatidic acid (1,2-diacyl-sn-glycerol 3-phosphate) by esterifying an acyl-group to the sn-2 position of the glycerol backbone. Next, magnesium-dependent phosphatidate phosphatase catalyzes the conversion of phosphatidic acid into diacylglycerol. Last, the enzyme diacylglycerol O-acyltransferase synthesizes triacylglycerol from diacylglycerol and a fatty acyl-CoA.

Reactions and transport:
1. NADH + Dihydroxyacetone phosphate + Hydrogen Ion => NAD + Glycerol 3-phosphate; catalyst: Glycerol-3-phosphate dehydrogenase [NAD(+)], cytoplasmic (Gpd1l)
2. Eicosanoyl-CoA + Glycerol 3-phosphate => Coenzyme A + LPA(20:0/0:0); catalyst: Glycerol-3-phosphate acyltransferase 2, mitochondrial (Gpat2)
3. Transport: LPA(20:0/0:0) [Mitochondrial Outer Membrane] => LPA(20:0/0:0) [Endoplasmic Reticulum Membrane]
4. LPA(20:0/0:0) + Pentadecanoyl-CoA => Coenzyme A + PA(20:0/15:0); catalyst: 1-acylglycerol-3-phosphate O-acyltransferase 1
5. Water + PA(20:0/15:0) => DG(20:0/15:0/0:0) + Phosphate; catalyst: Lipin 2
6. DG(20:0/15:0/0:0) + Decanoyl-CoA => Coenzyme A + TG(20:0/15:0/10:0); catalyst: Diacylglycerol O-acyltransferase (Dgat1)

Linked pathways:
Glycolysis via Dihydroxyacetone phosphate

Proteins:
Glycerol-3-phosphate dehydrogenase [NAD(+)] (Gpd1l, D3ZAP9); Glycerol-3-phosphate acyltransferase 2, mitochondrial (Gpat2, D3ZI76); 1-acylglycerol-3-phosphate O-acyltransferase 1; Lipin 2; Diacylglycerol O-acyltransferase 1 (Dgat1, Q9ERM3)

Metabolites:
Coenzyme A; DG(20:0/15:0/0:0); Decanoyl-CoA; Dihydroxyacetone phosphate; Eicosanoyl-CoA; Glycerol 3-phosphate; Hydrogen Ion; LPA(20:0/0:0); NAD; NADH; PA(20:0/15:0); Pentadecanoyl-CoA; Phosphate; TG(20:0/15:0/10:0); Water

Pathway: De Novo Triacylglycerol Biosynthesis TG(20:0/15:0/10:0) (SMP0104570, PW105611)